Alternate Carbon and Nitrogen source, Dipeptide Metabolism in an organism or community that the file does not name
Subsystem of P1_F2 (Mvgnu/glyclact), a genome-scale metabolic model of an organism or community that the file does not name. It holds 13 reactions and 1 gene.
The model file names no subsystems; reactions are grouped by the subsystem or pathway that their identifiers have in BiGG, VMH, KEGG or MetaCyc, so a group may be only a fragment of its pathway.

1. Aminopeptidase  Ala His (AMPTASEAH)
   L alaninylhistidine + H2O -> L-Alanine + L-Histidine  (cytosol)
   Genes: HKFHAEKI_03860

2. Aminopeptidase  Ala Leu (AMPTASEAL)
   L alaninylleucine + H2O -> L-Alanine + L-Leucine  (cytosol)
   Genes: HKFHAEKI_03860

3. Hydrolysis of Leucylleucine in the small intestine for cellular uptake (LEULEULAPc), EC 3.4.13
   H2O + Leucylleucine <-> 2 L-Leucine  (cytosol)
   Genes: HKFHAEKI_03860
   MetaNetX MNXR101050

4. Aminopeptidase  Ala Thr (AMPTASEAT)
   L alaninylthreonine + H2O -> L-Alanine + L-Threonine  (cytosol)
   Genes: HKFHAEKI_03860

5. Aminopeptidase  Ala Trp (AMPTASEATRP)
   L alaninyltryptophan + H2O -> L-Alanine + L-Tryptophan  (cytosol)
   Genes: HKFHAEKI_03860

6. Aminopeptidase  Gly Gln (AMPTASEGGLN)
   L glycinylglutamine + H2O -> L-Glutamine + Glycine  (cytosol)
   Genes: HKFHAEKI_03860

7. Aminopeptidase  Gly Glu (AMPTASEGGLU)
   L glycinylglutamate + H2O -> L-Glutamate + Glycine  (cytosol)
   Genes: HKFHAEKI_03860

8. Aminopeptidase  Gly Met (AMPTASEGM)
   L Glycinylmethionine + H2O -> Glycine + L-Methionine  (cytosol)
   Genes: HKFHAEKI_03860

9. Aminopeptidase  Gly Ser (AMPTASEGS)
   L glycinylserine + H2O -> Glycine + L-Serine  (cytosol)
   Genes: HKFHAEKI_03860

10. Aminopeptidase  His Gly (AMPTASEHG)
   H2O + L histidinylglycine -> Glycine + L-Histidine  (cytosol)
   Genes: HKFHAEKI_03860

11. Aminopeptidase  His His (AMPTASEHH)
   H2O + L histidinylhistidine -> 2 L-Histidine  (cytosol)
   Genes: HKFHAEKI_03860

12. Hydrolysis of glycylycine for uptake (GLYGLYCNc)
   Glycylglycine + H2O -> 2 Glycine  (cytosol)
   Genes: HKFHAEKI_03860
   MetaNetX MNXR100345

13. Hydrolysis of glycylphenylalanine (GLYPHEHYc), EC 3.4.11.2
   Glycylphenylalanine + H2O -> Glycine + L-Phenylalanine  (cytosol)
   Genes: HKFHAEKI_03860
   MetaNetX MNXR143145